# Sulfur metabolism - Mycobacterium intracellulare subsp. chimaera
KEGG pathway mchi00920
Organism: Mycobacterium intracellulare subsp. chimaera (Prokaryotes > Bacteria > Actinomycetota > Mycobacterium)
Projected from a reference pathway through KEGG orthologs, so not all of it need apply to this organism.
Class: Metabolism > Energy metabolism

Sulfur is an essential element for life and the metabolism of organic sulfur compounds plays an important role in the global sulfur cycle. Sulfur occurs in various oxidation states ranging from +6 in sulfate to -2 in sulfide (H2S). Sulfate reduction can occur in both an energy consuming assimilatory pathway and an energy producing dissimilatory pathway. The assimilatory pathway, which is found in a wide range of organisms, produces reduced sulfur compounds for the biosynthesis of S-containing amino acids and does not lead to direct excretion of sulfide. In the dissimilatory pathway, which is restricted to obligatory anaerobic bacterial and archaeal lineages, sulfate (or sulfur) is the terminal electron acceptor of the respiratory chain producing large quantities of inorganic sulfide. Both pathways start from the activation of sulfate by reaction with ATP to form adenylyl sulfate (APS). In the assimilatory pathway APS is converted to 3'-phosphoadenylyl sulfate (PAPS) and then reduced to sulfite, and sulfite is further reduced to sulfide by the assimilatory sulfite reductase. In the dissimilatory pathway APS is directly reduced to sulfite, and sulfite is further reduced to sulfide by the dissimilatory sulfite reductase. The capacity for oxidation of sulfur is quite widespread among bacteria and archaea, comprising phototrophs and chemolithoautotrophs. The SOX (sulfur-oxidation) system is a well-known sulfur oxidation pathway and is found in both photosynthetic and non-photosynthetic sulfur-oxidizing bacteria. Green sulfur bacteria and purple sulfur bacteria carry out anoxygenic photosynthesis with reduced sulfur compounds such as sulfide and elemental sulfur, as well as thiosulfate (in some species with the SOX system), as the electron donor for photoautotrophic growth. In some chemolithoautotrophic sulfur oxidizers (such as Thiobacillus denitrificans), it has been suggested that dissimilatory sulfur reduction enzymes operate in the reverse direction, forming a sulfur oxidation pathway from sulfite to APS and then to sulfate.

## Assimilatory sulfate reduction, sulfate => H2S (module M00176, complete in this genome)
(1) Sulfate <=> Adenylyl sulfate. ATP + Sulfate <=> Diphosphate + Adenylyl sulfate (R00529, EC 2.7.7.4). Catalysed by bifunctional enzyme CysN/CysC: AN480_07675; sulfate adenylyltransferase subunit 2: AN480_07670; sulfate adenylyltransferase: AN480_07215.
(2) Adenylyl sulfate => 3'-Phosphoadenylyl sulfate. ATP + Adenylyl sulfate <=> ADP + 3'-Phosphoadenylyl sulfate (R00509, EC 2.7.1.25). Catalysed by adenylylsulfate kinase: AN480_07210; bifunctional enzyme CysN/CysC: AN480_07675.
(3) 3'-Phosphoadenylyl sulfate => Sulfite. Thioredoxin + 3'-Phosphoadenylyl sulfate <=> Thioredoxin disulfide + Sulfite + Adenosine 3',5'-bisphosphate (R02021, EC 1.8.4.8). Catalysed by phosphoadenosine phosphosulfate reductase: AN480_09065, AN480_26895.
(4) Sulfite <=> Hydrogen sulfide. Hydrogen sulfide + 3 NADP+ + 3 H2O <=> Sulfite + 3 NADPH + 3 H+ (R00858, EC 1.8.1.2). Catalysed by sulfite reductase (NADPH) flavoprotein alpha-component: AN480_10155, AN480_10405. Alternatively: Hydrogen sulfide + 6 Oxidized ferredoxin + 3 H2O <=> Sulfite + 6 Reduced ferredoxin + 6 H+ (R00859, EC 1.8.7.1). Catalysed by sulfite reductase (ferredoxin): AN480_09070, AN480_11055.

## Cysteine biosynthesis, serine => cysteine (module M00021, complete in this genome)
(1) L-Serine => O-Acetyl-L-serine. L-Serine + Acetyl-CoA <=> O-Acetyl-L-serine + CoA (R00586, EC 2.3.1.30). Catalysed by serine O-acetyltransferase: AN480_10380.
(2) O-Acetyl-L-serine + Hydrogen sulfide => L-Cysteine. O-Acetyl-L-serine + Hydrogen sulfide <=> L-Cysteine + Acetate (R00897, EC 2.5.1.47). Catalysed by cysteine synthase: AN480_10385, AN480_01970.

## Further reactions
3'-Phosphoadenylyl sulfate => Adenylyl sulfate. 3'-Phosphoadenylyl sulfate + H2O <=> Adenylyl sulfate + Orthophosphate (R00508, EC 3.1.3.7). Catalysed by 3'(2'), 5'-bisphosphate nucleotidase: AN480_10875, AN480_11900; bifunctional oligoribonuclease and PAP phosphatase NrnA: AN480_18630.
O-Succinyl-L-homoserine + Hydrogen sulfide => Succinate + L-Homocysteine. O-Succinyl-L-homoserine + Hydrogen sulfide <=> L-Homocysteine + Succinate (R01288, EC 2.5.1.48, 2.5.1.-). Catalysed by cystathionine gamma-synthase: AN480_06630; O-succinylhomoserine sulfhydrylase: AN480_24370.
Hydrogen sulfide => Polysulfide. n Hydrogen sulfide + n Quinone <=> Polysulfide + n Hydroquinone (R10152, EC 1.8.5.4). Catalysed by sulfide:quinone oxidoreductase: AN480_16120.
Methanethiol => Dimethyl sulfide. S-Adenosyl-L-methionine + Methanethiol <=> S-Adenosyl-L-homocysteine + Dimethyl sulfide (R11546, EC 2.1.1.334). Catalysed by methanethiol S-methyltransferase: AN480_21330.
Thiosulfate => Sulfite. Thiosulfate + Cyanide ion <=> Sulfite + Thiocyanate (R01931, EC 2.8.1.1). Catalysed by thiosulfate/3-mercaptopyruvate sulfurtransferase: AN480_21625, AN480_10995, AN480_03300.
L-Homoserine => O-Succinyl-L-homoserine. Succinyl-CoA + L-Homoserine <=> CoA + O-Succinyl-L-homoserine (R01777, EC 2.3.1.46). Catalysed by homoserine O-acetyltransferase/O-succinyltransferase: AN480_21940.
Alkanesulfonate => Sulfite. Alkanesulfonate + Reduced FMN + Oxygen <=> Aldehyde + FMN + Sulfite + H2O (R07210, EC 1.14.14.5). Catalysed by alkanesulfonate monooxygenase: AN480_23615, AN480_17095.
Methanesulfonic acid => Sulfite. Methanesulfonic acid + Reduced FMN + Oxygen <=> FMN + Sulfite + H2O + Formaldehyde (R10206, EC 1.14.14.34, 1.14.14.5). Catalysed by alkanesulfonate monooxygenase: AN480_23615, AN480_17095.

## Other genes on the map
AN480_09045: sulfate ABC transporter substrate-binding protein [K23163]
AN480_09050: sulfate ABC transporter permease subunit CysT [K02046]
AN480_09055: sulfate ABC transporter permease subunit CysW [K02047]
AN480_09060: sulfate ABC transporter ATP-binding protein [K02045; EC 7.3.2.3]
AN480_25110: ABC transporter substrate-binding protein [K15553]
AN480_13370: aliphatic sulfonate ABC transporter substrate-binding protein [K15553]
AN480_17030: ABC transporter substrate-binding protein [K15553]
AN480_12225: ABC transporter permease [K15554]
AN480_13360: ABC transporter permease [K15554]
AN480_17025: ABC transporter permease [K15554]
AN480_12230: sulfonate ABC transporter ATP-binding protein [K15555; EC 7.6.2.14]
AN480_17020: nitrate ABC transporter ATP-binding protein [K15555; EC 7.6.2.14]
AN480_13365: sulfate ABC transporter ATP-binding protein [K15555; EC 7.6.2.14]

## Modules complete in this genome
Cysteine biosynthesis, serine => cysteine (M00021)
Assimilatory sulfate reduction, sulfate => H2S (M00176)
